One subsystem of SRR9220540.asm1 (Gibbons-Lab/2021_microbiome_course_data), a genome-scale metabolic model of an organism or community that the file does not name: 6 reactions and 11 genes.
The model file names no subsystems; reactions are grouped by the subsystem or pathway that their identifiers have in BiGG, VMH, KEGG or MetaCyc, so a group may be only a fragment of its pathway.

- Formaldehyde + H2O + NAD+ -> Formate + 2 H+ + NADH in the cytosol. Aldehyde dehydrogenase  formaldehyde  NAD (EC 1.2.1.46), encoded by k141_1551_5 or k141_204_81 or k141_2117_52. Rhea 16425, 16426; KEGG R00604; MetaNetX MNXR95732.
- 2 H+ [cytosol] + Menaquinol 8 [cytosol] + 0.5 O2 [cytosol] -> H2O [cytosol] + 2 H+ [extracellular space] + Menaquinone 8 [cytosol]. CYTBD2, encoded by k141_1075_1 and k141_1333_144 and k141_1982_16 and k141_518_5. MetaNetX MNXR97032.
- Formyl-CoA(4-) + H2O -> CoA + Formate + H+ in the cytosol. Formyl coa hydrolase (EC 3.1.2.10), encoded by k141_1634_10. Rhea 19741, 19742; KEGG R00521; MetaNetX MNXR99473.
- Ethanolamine + Reduced FMN + O2 -> Acetaldehyde + FMN C17H19N4O9P + Nitrite + 6 H+ in the cytosol. Nitronate Monooxygenase, encoded by k141_1086_1.
- Carboxymycobactin T (R=8 carbon, final carbon is carboxyl group) [cytosol] + Iron (Fe3+) [extracellular space] -> Iron(III) chelated carboxymycobactin T (R=8 carbon, final carbon is carboxyl group) [cytosol]. CMCBTFL, encoded by k141_1743_3 and k141_74_7. MetaNetX MNXR96798.
- Iron(III) chelated carboxymycobactin T (R=8 carbon, final carbon is carboxyl group) -> Carboxymycobactin T (R=8 carbon, final carbon is carboxyl group) + Iron (Fe3+) + H+ in the cytosol. CMCBTFU, encoded by k141_1743_3 and k141_74_7. MetaNetX MNXR96799.

Genes: k141_1551_5, k141_204_81, k141_2117_52, k141_1743_3, k141_74_7, k141_1075_1, k141_1333_144, k141_1982_16, k141_518_5, k141_1634_10, k141_1086_1

Subsystem: Redox Metabolism